Cardiolipin Biosynthesis CL(i-14:0/i-15:0/21:0/21:0) (PW449758)

Organism: Homo sapiens
Category: Metabolic

Summary:
Cardiolipin (CL) is an important component of the inner mitochondrial membrane where it constitutes about 20% of the total lipid composition. It is essential for the optimal function of numerous enzymes that are involved in mitochondrial energy metabolism (Wikipedia). Cardiolipin biosynthesis occurs mainly in the mitochondria, but there also exists an alternative synthesis route for CDP-diacylglycerol that takes place in the endoplasmic reticulum. This second route may supplement this pathway. All membrane-localized enzymes are coloured dark green in the image. First, dihydroxyacetone phosphate (or glycerone phosphate) from glycolysis is used by the cytosolic enzyme glycerol-3-phosphate dehydrogenase [NAD(+)] to synthesize sn-glycerol 3-phosphate. Second, the mitochondrial outer membrane enzyme glycerol-3-phosphate acyltransferase esterifies an acyl-group to the sn-1 position of sn-glycerol 3-phosphate to form 1-acyl-sn-glycerol 3-phosphate (lysophosphatidic acid or LPA). Third, the enzyme 1-acyl-sn-glycerol-3-phosphate acyltransferase converts LPA into phosphatidic acid (PA or 1,2-diacyl-sn-glycerol 3-phosphate) by esterifying an acyl-group to the sn-2 position of the glycerol backbone. PA is then transferred to the inner mitochondrial membrane to continue cardiolipin synthesis. Fourth, magnesium-dependent phosphatidate cytidylyltransferase catalyzes the conversion of PA into CDP-diacylglycerol. Fifth, CDP-diacylglycerol--glycerol-3-phosphate 3-phosphatidyltransferase synthesizes phosphatidylglycerophosphate (PGP). Sixth, phosphatidylglycerophosphatase and protein-tyrosine phosphatase dephosphorylates PGP to form phosphatidylglycerol (PG). Last, cardiolipin synthase catalyzes the synthesis of cardiolipin by transferring a phosphatidyl group from a second CDP-diacylglycerol to PG. It requires a divalent metal cation cofactor.

Proteins:
Glycerol-3-phosphate dehydrogenase [NAD(+)], cytoplasmic (GPD1, P21695); 1-Acyl-sn-glycerol-3-phosphate acyltransferase epsilon (AGPAT5, Q9NUQ2); Phosphatidate cytidylyltransferase 2 (CDS2, O95674); CDP-diacylglycerol--glycerol-3-phosphate 3-phosphatidyltransferase, mitochondrial (PGS1, Q32NB8); Phosphatidylglycerophosphatase and protein-tyrosine phosphatase 1 (PTPMT1, Q8WUK0); Cardiolipin synthase (CRLS1, Q9UJA2); Glycerol-3-phosphate acyltransferase

Genes in the diagram:
GPAM

Metabolites:
CDP-DG(i-14:0/i-15:0); Coenzyme A; Cytidine monophosphate; Cytidine triphosphate; Dihydroxyacetone phosphate; Glycerol 3-phosphate; Hydrogen Ion; Isopentadecanoyl-CoA; Isotetradecanoyl-CoA; LysoPA(i-14:0/0:0); NAD; NADH; PA(i-14:0/i-15:0); PG(16:0/16:0); PGP(i-14:0/i-15:0); Phosphate; Pyrophosphate; Water

Reactions among these elements:
1. Dihydroxyacetone phosphate + NADH => Glycerol 3-phosphate + NAD; enzyme: Glycerol-3-phosphate dehydrogenase [NAD(+)], cytoplasmic (GPD1)
2. Isotetradecanoyl-CoA + Glycerol 3-phosphate => Coenzyme A + LysoPA(i-14:0/0:0); enzyme: Glycerol-3-phosphate acyltransferase (GPAM)
3. LysoPA(i-14:0/0:0) + Isopentadecanoyl-CoA => PA(i-14:0/i-15:0) + Coenzyme A; enzyme: 1-Acyl-sn-glycerol-3-phosphate acyltransferase epsilon (AGPAT5)
4. Cytidine triphosphate + PA(i-14:0/i-15:0) => Pyrophosphate + CDP-DG(i-14:0/i-15:0); enzyme: Phosphatidate cytidylyltransferase 2 (CDS2)
5. CDP-DG(i-14:0/i-15:0) + Glycerol 3-phosphate => PGP(i-14:0/i-15:0) + Cytidine monophosphate; enzyme: CDP-diacylglycerol--glycerol-3-phosphate 3-phosphatidyltransferase, mitochondrial (PGS1)

References:
PMID 16678169, PMID 21173190, PMID 22409430, PMID 16460752